Fatty acid biosynthesis (even-chain) in Homo sapiens
Subsystem of blankName (QuantitativeBiology/ai-hackathon-humangem), a genome-scale metabolic model of Homo sapiens. It holds 32 reactions and 6 genes.

- acetyl-[ACP] + H+ + malonyl-[ACP] => [ACP] + acetoacetyl-[ACP] + CO2 in the cytosol. Acyl-[acyl-carrier-protein]:malonyl-[acyl-carrier-protein] C-acyltransferase (decarboxylating) (EC 2.3.1.85, 2.3.1.179), encoded by OXSM or FASN. PMID 11750882, 4452359, 6137188, 7567999, 7834997, 8962082. KEGG R04355; MetaNetX MNXR100912.
- acetoacetyl-[ACP] + H+ + NADPH => (R)-3-hydroxybutanoyl-[ACP] + NADP+ in the cytosol. (3R)-3-hydroxybutanoyl-[acyl-carrier protein]:NADP+ oxidoreductase (EC 2.3.1.85, 2.3.1.86, 1.1.1.100), encoded by FASN. PMID 11750882, 4452359, 6137188, 7567999, 7834997, 8962082. KEGG R04533; MetaNetX MNXR94951.
- (R)-3-hydroxybutanoyl-[ACP] => but-2-enoyl-[ACP] + H2O in the cytosol. (3R)-3-hydroxybutanoyl-[acyl-carrier-protein] hydro-lyase (EC 2.3.1.85, 4.2.1.59), encoded by FASN. PMID 6137188, 8962082. KEGG R04428; MetaNetX MNXR94886.
- but-2-enoyl-[ACP] + H+ + NADPH => butyryl-[ACP] + NADP+ in the cytosol. butyryl-[acp]:NADP+ trans-2-oxidoreductase (EC 2.1.3.85, 1.3.1.39), encoded by PECR or MECR or FASN. KEGG R04430; MetaNetX MNXR108884.
- butyryl-[ACP] + H+ + malonyl-[ACP] => [ACP] + 3-oxohexanoyl-[ACP] + CO2 in the cytosol. butyryl-[acyl-carrier protein]:malonyl-[acyl-carrier-protein] C-acyltransferase (decarboxylating) (EC 2.3.1.85, 2.3.1.41, 2.3.1.179), encoded by OXSM or FASN. PMID 11750882, 4452359, 6137188, 7567999, 7834997, 8962082. Rhea 41820; KEGG R04952; MetaNetX MNXR109245.
- 3-oxohexanoyl-[ACP] + H+ + NADPH => D-3-hydroxyhexanoyl-[ACP] + NADP+ in the cytosol. (3R)-3-hydroxyhexanoyl-[acyl-carrier-protein]:NADP+ oxidoreductase (EC 2.3.1.85, 2.3.1.86, 1.1.1.100), encoded by FASN. PMID 11750882, 4452359, 6137188, 7567999, 7834997, 8962082. KEGG R04953; MetaNetX MNXR94952.
- D-3-hydroxyhexanoyl-[ACP] => (2E)-hexenoyl-[ACP] + H2O in the cytosol. (3R)-3-hydroxybutanoyl-[acyl-carrier-protein] hydro-lyase (EC 2.3.1.85, 4.2.1.59), encoded by FASN. PMID 7567999. Rhea 41808; KEGG R04954; MetaNetX MNXR94887.
- (2E)-hexenoyl-[ACP] + H+ + NADPH => hexanoyl-[ACP] + NADP+ in the cytosol. hexanoyl-[acp]:NADP+ trans-2-oxidoreductase (EC 2.3.1.85, 1.3.1.39), encoded by FASN. PMID 7567999. Rhea 41833, 41832; KEGG R04956; MetaNetX MNXR109247.
- H+ + hexanoyl-[ACP] + malonyl-[ACP] => [ACP] + 3-oxooctanoyl-[ACP] + CO2 in the cytosol. hexanoyl-[acyl-carrier protein]:malonyl-[acyl-carrier-protein] C-acyltransferase (decarboxylating) (EC 2.3.1.85, 2.3.1.41, 2.3.1.179), encoded by OXSM or FASN. PMID 11750882, 4452359, 6137188, 7567999, 7834997, 8962082. Rhea 41836; KEGG R04957; MetaNetX MNXR109248.
- 3-oxooctanoyl-[ACP] + H+ + NADPH => (R)-3-hydroxyoctanoyl-[ACP] + NADP+ in the cytosol. (3R)-3-hydroxyoctanoyl-[acyl-carrier-protein]:NADP+ oxidoreductase (EC 2.3.1.85, 2.3.1.86, 1.1.1.100), encoded by FASN. PMID 11750882, 4452359, 6137188, 7567999, 7834997, 8962082. KEGG R04536; MetaNetX MNXR94953.
- (R)-3-hydroxyoctanoyl-[ACP] => (2E)-octenoyl-[ACP] + H2O in the cytosol. (3R)-3-hydroxyoctanoyl-[acyl-carrier-protein] hydro-lyase (EC 2.3.1.85, 4.2.1.59), encoded by FASN. PMID 7567999. Rhea 41844; KEGG R04537; MetaNetX MNXR94888.
- (2E)-octenoyl-[ACP] + H+ + NADPH => NADP+ + octanoyl-[ACP] in the cytosol. octanoyl-[acp]:NADP+ trans-2-oxidoreductase (EC 2.3.1.85, 1.3.1.39), encoded by FASN. PMID 7567999. Rhea 41849, 41848; KEGG R04959; MetaNetX MNXR109250.
- H+ + malonyl-[ACP] + octanoyl-[ACP] => [ACP] + 3-oxodecanoyl-[ACP] + CO2 in the cytosol. Octanoyl-[acyl-carrier protein]:malonyl-[acyl-carrier-protein] C-acyltransferase (decarboxylating) (EC 2.3.1.85, 2.3.1.41, 2.3.1.179), encoded by OXSM or FASN. PMID 11750882, 4452359, 6137188, 7567999, 7834997, 8962082. Rhea 41852; KEGG R04960; MetaNetX MNXR109251.
- 3-oxodecanoyl-[ACP] + H+ + NADPH => (R)-3-hydroxydecanoyl-[ACP] + NADP+ in the cytosol. (3R)-3-hydroxydecanoyl-[acyl-carrier-protein]:NADP+ oxidoreductase (EC 2.3.1.85, 2.3.1.86, 1.1.1.100), encoded by FASN. PMID 11750882, 4452359, 6137188, 7567999, 7834997, 8962082. KEGG R04534; MetaNetX MNXR94941.
- (R)-3-hydroxydecanoyl-[ACP] => (2E)-decenoyl-[ACP] + H2O in the cytosol. (3R)-3-hydroxydecanoyl-[acyl-carrier-protein] hydro-lyase (EC 2.3.1.85, 4.2.1.59), encoded by FASN. PMID 7567999. Rhea 41860; KEGG R04535; MetaNetX MNXR94876.
- (2E)-decenoyl-[ACP] + H+ + NADPH => decanoyl-[ACP] + NADP+ in the cytosol. decanoyl-[acp]:NADP+ trans-2-oxidoreductase (EC 2.3.1.85, 1.3.1.39), encoded by FASN. PMID 7567999. Rhea 41865, 41864; KEGG R04962; MetaNetX MNXR109253.
- decanoyl-[ACP] + H+ + malonyl-[ACP] => [ACP] + 3-oxododecanoyl-[ACP] + CO2 in the cytosol. Decanoyl-[acyl-carrier protein]:malonyl-[acyl-carrier-protein] C-acyltransferase (decarboxylating) (EC 2.3.1.85, 2.3.1.41, 2.3.1.179), encoded by OXSM or FASN. PMID 11750882, 4452359, 6137188, 7567999, 7834997, 8962082. Rhea 41868; KEGG R04963; MetaNetX MNXR109254.
- 3-oxododecanoyl-[ACP] + H+ + NADPH => D-3-hydroxydodecanoyl-[ACP] + NADP+ in the cytosol. (3R)-3-hydroxydodecanoyl-[acyl-carrier-protein]:NADP+ oxidoreductase (EC 2.3.1.85, 2.3.1.86, 1.1.1.100), encoded by FASN. PMID 11750882, 4452359, 6137188, 7567999, 7834997, 8962082. KEGG R04964; MetaNetX MNXR94942.
- D-3-hydroxydodecanoyl-[ACP] => (2E)-dodecenoyl-[ACP] + H2O in the cytosol. (3R)-3-hydroxydodecanoyl-[acyl-carrier-protein] hydro-lyase (EC 2.3.1.85, 4.2.1.59), encoded by FASN. PMID 7567999. Rhea 41876; KEGG R04965; MetaNetX MNXR94877.
- (2E)-dodecenoyl-[ACP] + H+ + NADPH => dodecanoyl-[ACP] + NADP+ in the cytosol. dodecanoyl-[acp]:NADP+ trans-2-oxidoreductase (EC 2.3.1.85, 1.3.1.39), encoded by FASN. PMID 7567999. Rhea 41881, 41880; KEGG R04725; MetaNetX MNXR109081.
- dodecanoyl-[ACP] + H+ + malonyl-[ACP] => [ACP] + 3-oxotetradecanoyl-[ACP] + CO2 in the cytosol. dodecanoyl-[acyl-carrier-protein]:malonyl-[acyl-carrier-protein] C-acyltransferase (decarboxylating) (EC 2.3.1.85, 2.3.1.41, 2.3.1.179), encoded by OXSM or FASN. PMID 11750882, 4452359, 6137188, 7567999, 7834997, 8962082. Rhea 41884; KEGG R04726; MetaNetX MNXR109082.
- 3-oxotetradecanoyl-[ACP] + H+ + NADPH <=> HMA + NADP+ in the cytosol. (3R)-3-hydroxytetradecanoyl-[acyl-carrier-protein]:NADP+ oxidoreductase (EC 2.3.1.85, 2.3.1.86, 1.1.1.100), encoded by FASN. PMID 11750882, 4452359, 6137188, 7567999, 7834997, 8962082. KEGG R04566; MetaNetX MNXR94944.
- HMA => (2E)-tetradecenoyl-[ACP] + H2O in the cytosol. (3R)-3-hydroxytetradecanoyl-[acyl-carrier-protein] hydro-lyase (EC 2.3.1.85, 4.2.1.59), encoded by FASN. PMID 7567999. Rhea 41892; KEGG R04568; MetaNetX MNXR94879.
- (2E)-tetradecenoyl-[ACP] + H+ + NADPH => NADP+ + tetradecanoyl-[ACP] in the cytosol. tetradecanoyl-[acp]:NADP+ trans-2-oxidoreductase (EC 2.3.1.85, 1.3.1.39), encoded by FASN. PMID 7567999. Rhea 41897, 41896; KEGG R04967; MetaNetX MNXR109256.
- H+ + malonyl-[ACP] + tetradecanoyl-[ACP] => [ACP] + 3-oxohexadecanoyl-[ACP] + CO2 in the cytosol. Tetradecanoyl-[acyl-carrier protein]:malonyl-[acyl-carrier-protein] C-acyltransferase (decarboxylating) (EC 2.3.1.85, 2.3.1.41, 2.3.1.179), encoded by OXSM or FASN. PMID 11750882, 4452359, 6137188, 7567999, 7834997, 8962082. Rhea 41900; KEGG R04968; MetaNetX MNXR109257.
- 3-oxohexadecanoyl-[ACP] + H+ + NADPH => (R)-3-hydroxypalmitoyl-[ACP] + NADP+ in the cytosol. (3R)-3-hydroxypalmitoyl-[acyl-carrier-protein]:NADP+ oxidoreductase (EC 2.3.1.85, 2.3.1.86, 1.1.1.100), encoded by FASN. PMID 11750882, 4452359, 6137188, 7567999, 7834997, 8962082. KEGG R04543; MetaNetX MNXR94946.
- (R)-3-hydroxypalmitoyl-[ACP] => (2E)-hexadecenoyl-[ACP] + H2O in the cytosol. (3R)-3-hydroxypalmitoyl-[acyl-carrier-protein] hydro-lyase (EC 2.3.1.85, 4.2.1.59), encoded by FASN. PMID 7567999. KEGG R04544; MetaNetX MNXR94881.
- (2E)-hexadecenoyl-[ACP] + H+ + NADPH => hexadecanoyl-[ACP] + NADP+ in the cytosol. hexadecanoyl-[acp]:NADP+ trans-2-oxidoreductase (EC 2.3.1.85, 1.3.1.39), encoded by FASN. PMID 7567999. Rhea 41913, 41912; KEGG R04970; MetaNetX MNXR109259.
- acetyl-CoA + carboxybiotin-carboxyl-carrier => malonyl-CoA + apoC-lys_btn in the mitochondria. acetyl-CoA:carbon-dioxide ligase (ADP-forming) (EC 6.4.1.2), encoded by ACACB. PMID 10677481, 16721829, 17126822, 235695, 24055, 6116153, 6116159, 6116163, 6138355, 7732023, 9099716. Rhea 11309, 11308; KEGG R00742; MetaNetX MNXR95219.
- ATP + HCO3- + apoC-lys_btn => ADP + carboxybiotin-carboxyl-carrier + H+ + Pi in the mitochondria. MAR20112 (EC 6.4.1.2), encoded by ACACB. PMID 10677481, 16721829, 17126822, 235695, 24055, 6116153, 6116159, 6116163, 6138355, 7732023, 9099716. Rhea 13501; KEGG R04385; MetaNetX MNXR96330.
- apoC-lys_btn + ATP + HCO3- => ADP + carboxybiotin-carboxyl-carrier + H+ + Pi in the cytosol. biotin-carboxyl-carrier-protein:carbon-dioxide ligase (ADP-forming) (EC 6.3.4.14), encoded by ACACA. Rhea 13501; KEGG R04385; MetaNetX MNXR96330.
- acetyl-CoA + carboxybiotin-carboxyl-carrier => apoC-lys_btn + malonyl-CoA in the cytosol. carboxybiotin-carboxyl-carrier-protein:acetyl-CoA carboxytransferase (EC 6.4.1.2), encoded by ACACA. Rhea 54728; KEGG R04386; MetaNetX MNXR95220.

Genes: OXSM, FASN, PECR, MECR, ACACB, ACACA